A KEGG organism pathway
Organism: Enterobacter dykesii (Prokaryotes > Bacteria > Enterobacteria > Enterobacter)
Genes are placed on KEGG's reference pathway by orthology. The organism may not use every step.

Reaction sequence 1:
(1) beta-D-Glucose 6-phosphate => D-Glucono-1,5-lactone 6-phosphate. beta-D-Glucose 6-phosphate + NADP+ <=> D-Glucono-1,5-lactone 6-phosphate + NADPH + H+ (R02736, EC 1.1.1.363, 1.1.1.49). Catalysed by glucose-6-phosphate 1-dehydrogenase: zwf (F0320_13100). Alternatively: beta-D-Glucose 6-phosphate + NAD+ <=> D-Glucono-1,5-lactone 6-phosphate + NADH + H+ (R10907, EC 1.1.1.363). Catalysed by glucose-6-phosphate 1-dehydrogenase: zwf.
(2) D-Glucono-1,5-lactone 6-phosphate => 6-Phospho-D-gluconate. D-Glucono-1,5-lactone 6-phosphate + H2O <=> 6-Phospho-D-gluconate (R02035, EC 3.1.1.31). Catalysed by 6-phosphogluconolactonase: F0320_02280, pgl (F0320_06115).
(3) 6-Phospho-D-gluconate => D-Ribulose 5-phosphate. 6-Phospho-D-gluconate + NADP+ <=> D-Ribulose 5-phosphate + CO2 + NADPH + H+ (R01528, EC 1.1.1.44). Catalysed by 6-phosphogluconate dehydrogenase: gndA (F0320_14050). Alternatively: 6-Phospho-D-gluconate + NAD+ <=> D-Ribulose 5-phosphate + CO2 + NADH + H+ (R10221, EC 1.1.1.343). Catalysed by 6-phosphogluconate dehydrogenase: gndA.
(4) D-Ribulose 5-phosphate <=> D-Xylulose 5-phosphate (R01529, EC 5.1.3.1). Catalysed by ribulose-phosphate 3-epimerase: rpe (F0320_19950).
(5) From the product of step 3: D-Ribulose 5-phosphate <=> D-Ribose 5-phosphate. D-Ribose 5-phosphate <=> D-Ribulose 5-phosphate (R01056, EC 5.3.1.6). Catalysed by ribose 5-phosphate isomerase A: rpiA (F0320_17785).
(6) D-Ribose 5-phosphate + D-Xylulose 5-phosphate <=> Sedoheptulose 7-phosphate + D-Glyceraldehyde 3-phosphate. Sedoheptulose 7-phosphate + D-Glyceraldehyde 3-phosphate <=> D-Ribose 5-phosphate + D-Xylulose 5-phosphate (R01641, EC 2.2.1.1). Catalysed by transketolase: F0320_15080, F0320_15085, tkt (F0320_15670), tkt (F0320_17825).
(7) Sedoheptulose 7-phosphate + D-Glyceraldehyde 3-phosphate <=> D-Erythrose 4-phosphate + D-Fructose 6-phosphate (R08575, EC 2.2.1.2). Catalysed by transaldolase: tal (F0320_02995), tal (F0320_15665).
(8) D-Erythrose 4-phosphate + D-Xylulose 5-phosphate <=> D-Fructose 6-phosphate + D-Glyceraldehyde 3-phosphate. D-Fructose 6-phosphate + D-Glyceraldehyde 3-phosphate <=> D-Erythrose 4-phosphate + D-Xylulose 5-phosphate (R01067, EC 2.2.1.1). Catalysed by transketolase: F0320_15080, F0320_15085, tkt.
(9) D-Fructose 6-phosphate <=> alpha-D-Glucose 6-phosphate. alpha-D-Glucose 6-phosphate <=> D-Fructose 6-phosphate (R13199, EC 5.3.1.9). Catalysed by glucose-6-phosphate isomerase: pgi (F0320_01130).
(10) alpha-D-Glucose 6-phosphate <=> beta-D-Glucose 6-phosphate (R02739, EC 5.3.1.9). Catalysed by glucose-6-phosphate isomerase: pgi.

Reaction sequence 2:
(1) alpha-D-Glucose => alpha-D-Glucose 6-phosphate. ATP + alpha-D-Glucose <=> ADP + alpha-D-Glucose 6-phosphate (R01786, EC 2.7.1.2). Catalysed by glucokinase: glk (F0320_15460).
(2) alpha-D-Glucose 6-phosphate <=> D-Fructose 6-phosphate. Reaction R13199 (pgi), as in step 9 of reaction sequence 1.
(3) D-Fructose 6-phosphate => D-Fructose 1,6-bisphosphate. ATP + D-Fructose 6-phosphate <=> ADP + D-Fructose 1,6-bisphosphate (R00756, EC 2.7.1.11). Catalysed by 6-phosphofructokinase 1: pfkA (F0320_21255); 6-phosphofructokinase 2: pfkB (F0320_08625).
(4) D-Fructose 1,6-bisphosphate <=> Glycerone phosphate + D-Glyceraldehyde 3-phosphate (R01068, EC 4.1.2.13). Catalysed by fructose-bisphosphate aldolase, class II: F0320_01555, fbaA (F0320_17810); fructose-bisphosphate aldolase, class I: fbaB (F0320_14315).
(5) Glycerone phosphate <=> D-Glyceraldehyde 3-phosphate. D-Glyceraldehyde 3-phosphate <=> Glycerone phosphate (R01015, EC 5.3.1.1). Catalysed by triosephosphate isomerase (TIM): tpiA (F0320_21235).
(6) D-Glyceraldehyde 3-phosphate <=> 3-Phospho-D-glyceroyl phosphate. D-Glyceraldehyde 3-phosphate + Orthophosphate + NAD+ <=> 3-Phospho-D-glyceroyl phosphate + NADH + H+ (R01061, EC 1.2.1.12). Catalysed by glyceraldehyde 3-phosphate dehydrogenase (phosphorylating): gapA (F0320_08440), gap (F0320_10340), gap (F0320_12745).
(7) 3-Phospho-D-glyceroyl phosphate <=> 3-Phospho-D-glycerate. ATP + 3-Phospho-D-glycerate <=> ADP + 3-Phospho-D-glyceroyl phosphate (R01512, EC 2.7.2.3). Catalysed by phosphoglycerate kinase: pgk (F0320_17815).
(8) 3-Phospho-D-glycerate <=> 2-Phospho-D-glycerate. 2-Phospho-D-glycerate <=> 3-Phospho-D-glycerate (R01518, EC 5.4.2.11, 5.4.2.12). Catalysed by 2,3-bisphosphoglycerate-dependent phosphoglycerate mutase: gpmA (F0320_06025); 2,3-bisphosphoglycerate-independent phosphoglycerate mutase: gpmM (F0320_00565); 2,3-bisphosphoglycerate-dependent phosphoglycerate mutase: gpmB (F0320_02930).
(9) 2-Phospho-D-glycerate <=> Phosphoenolpyruvate. 2-Phospho-D-glycerate <=> Phosphoenolpyruvate + H2O (R00658, EC 4.2.1.11). Catalysed by enolase 1/2/3: eno (F0320_17285).
(10) Phosphoenolpyruvate => Pyruvate. ATP + Pyruvate <=> ADP + Phosphoenolpyruvate (R00200, EC 2.7.1.40). Catalysed by pyruvate kinase: pykF (F0320_08895), pyk (F0320_13110).

Reaction sequence 3:
(1) Acetyl-CoA + Oxaloacetate <=> Citrate. Citrate + CoA <=> Acetyl-CoA + H2O + Oxaloacetate (R00351, EC 2.3.3.1). Catalysed by citrate synthase: F0320_05875.
(2) Citrate => Isocitrate. Citrate <=> cis-Aconitate + H2O (R01325, EC 4.2.1.3). Catalysed by aconitate hydratase 2 / 2-methylisocitrate dehydratase: acnB (F0320_03445), acnB (F0320_11275); aconitate hydratase A / 2-methylisocitrate dehydratase: acnA (F0320_11930). Then: Isocitrate <=> cis-Aconitate + H2O (R01900, EC 4.2.1.3). Catalysed by aconitate hydratase 2 / 2-methylisocitrate dehydratase: acnB; aconitate hydratase A / 2-methylisocitrate dehydratase: acnA. Alternatively: Citrate <=> Isocitrate (R01324, EC 4.2.1.3). Catalysed by aconitate hydratase 2 / 2-methylisocitrate dehydratase: acnB; aconitate hydratase A / 2-methylisocitrate dehydratase: acnA.
(3) Isocitrate => 2-Oxoglutarate. Isocitrate + NADP+ <=> Oxalosuccinate + NADPH + H+ (R01899, EC 1.1.1.42). Catalysed by isocitrate dehydrogenase: icd (F0320_08135). Then: Oxalosuccinate <=> 2-Oxoglutarate + CO2 (R00268, EC 1.1.1.42). Catalysed by isocitrate dehydrogenase: icd. Alternatively: Isocitrate + NADP+ <=> 2-Oxoglutarate + CO2 + NADPH + H+ (R00267, EC 1.1.1.42). Catalysed by isocitrate dehydrogenase: icd.
(4) 2-Oxoglutarate + Enzyme N6-(lipoyl)lysine => [Dihydrolipoyllysine-residue succinyltransferase] S-succinyldihydrolipoyllysine. 2-Oxoglutarate + Thiamin diphosphate <=> 3-Carboxy-1-hydroxypropyl-ThPP + CO2 (R00621, EC 1.2.4.2). Catalysed by 2-oxoglutarate dehydrogenase E1 component: sucA (F0320_05900). Then: 3-Carboxy-1-hydroxypropyl-ThPP + Enzyme N6-(lipoyl)lysine <=> [Dihydrolipoyllysine-residue succinyltransferase] S-succinyldihydrolipoyllysine + Thiamin diphosphate (R03316, EC 1.2.4.2). Catalysed by 2-oxoglutarate dehydrogenase E1 component: sucA. Alternatively: 2-Oxoglutarate + Enzyme N6-(lipoyl)lysine <=> [Dihydrolipoyllysine-residue succinyltransferase] S-succinyldihydrolipoyllysine + CO2 (R01700, EC 1.2.4.2). Catalysed by 2-oxoglutarate dehydrogenase E1 component: sucA.
(5) [Dihydrolipoyllysine-residue succinyltransferase] S-succinyldihydrolipoyllysine => Succinyl-CoA + Enzyme N6-(dihydrolipoyl)lysine. Succinyl-CoA + Enzyme N6-(dihydrolipoyl)lysine <=> CoA + [Dihydrolipoyllysine-residue succinyltransferase] S-succinyldihydrolipoyllysine (R02570, EC 2.3.1.61). Catalysed by 2-oxoglutarate dehydrogenase E2 component (dihydrolipoamide succinyltransferase): odhB (F0320_05905).
(6) Enzyme N6-(dihydrolipoyl)lysine => Enzyme N6-(lipoyl)lysine. Enzyme N6-(dihydrolipoyl)lysine + NAD+ <=> Enzyme N6-(lipoyl)lysine + NADH + H+ (R07618, EC 1.8.1.4). Catalysed by dihydrolipoyl dehydrogenase: lpdA (F0320_03430).
(7) Succinyl-CoA <=> Succinate. ATP + Succinate + CoA <=> ADP + Orthophosphate + Succinyl-CoA (R00405, EC 6.2.1.5). Catalysed by succinyl-CoA synthetase alpha subunit: sucD (F0320_05915); succinyl-CoA synthetase beta subunit: sucC (F0320_05910).
(8) Succinate <=> Fumarate. Quinone + Succinate <=> Hydroquinone + Fumarate (R02164, EC 1.3.5.1). Catalysed by succinate dehydrogenase flavoprotein subunit: sdhA (F0320_05890); succinate dehydrogenase iron-sulfur subunit: sdhB (F0320_05895); succinate dehydrogenase cytochrome b subunit: sdhC (F0320_05880); succinate dehydrogenase membrane anchor subunit: sdhD (F0320_05885); succinate dehydrogenase flavoprotein subunit: frdA (F0320_01835); succinate dehydrogenase iron-sulfur subunit: F0320_01830; succinate dehydrogenase subunit C: frdC (F0320_01825); succinate dehydrogenase subunit D: frdD (F0320_01820).
(9) Fumarate <=> (S)-Malate. (S)-Malate <=> Fumarate + H2O (R01082, EC 4.2.1.2). Catalysed by fumarate hydratase, class I: fumA (F0320_09230), fumA (F0320_13735); fumarate hydratase, class II: fumC (F0320_09235).
(10) (S)-Malate => Oxaloacetate. (S)-Malate + NAD+ <=> Oxaloacetate + NADH + H+ (R00342, EC 1.1.1.37). Catalysed by malate dehydrogenase: mdh (F0320_19320). Alternatively: (S)-Malate + Quinone <=> Oxaloacetate + Hydroquinone (R00361, EC 1.1.5.4). Catalysed by malate dehydrogenase (quinone): mqo (F0320_14805).

Reaction sequence 4:
(1) Acetyl-CoA + Oxaloacetate <=> Citrate. Reaction R00351 (F0320_05875), as in step 1 of reaction sequence 3.
(2) Citrate => cis-Aconitate. Reaction R01325 (acnB, acnA), as in step 2 of reaction sequence 3.
(3) cis-Aconitate => Isocitrate. Reaction R01900 (acnB, acnA), as in step 2 of reaction sequence 3.
(4) Isocitrate => Glyoxylate. Isocitrate <=> Succinate + Glyoxylate (R00479, EC 4.1.3.1). Catalysed by isocitrate/methylisocitrate lyase: aceA (F0320_01075).
(5) Acetyl-CoA + Glyoxylate <=> (S)-Malate. (S)-Malate + CoA <=> Acetyl-CoA + H2O + Glyoxylate (R00472, EC 2.3.3.9). Catalysed by malate synthase: aceB (F0320_01070).
(6) (S)-Malate <=> Oxaloacetate. Reaction R00342 (mdh), as in step 10 of reaction sequence 3.

Reaction sequence 5:
(1) beta-D-Glucose 6-phosphate => D-Glucono-1,5-lactone 6-phosphate. Reaction R02736 (zwf), as in step 1 of reaction sequence 1.
(2) D-Glucono-1,5-lactone 6-phosphate => 6-Phospho-D-gluconate. Reaction R02035 (F0320_02280, pgl), as in step 2 of reaction sequence 1.
(3) 6-Phospho-D-gluconate => 2-Dehydro-3-deoxy-6-phospho-D-gluconate. 6-Phospho-D-gluconate <=> 2-Dehydro-3-deoxy-6-phospho-D-gluconate + H2O (R02036, EC 4.2.1.12). Catalysed by phosphogluconate dehydratase: edd (F0320_13095).
(4) 2-Dehydro-3-deoxy-6-phospho-D-gluconate <=> D-Glyceraldehyde 3-phosphate + Pyruvate (R05605, EC 4.1.2.14). Catalysed by 2-dehydro-3-deoxyphosphogluconate aldolase / (4S)-4-hydroxy-2-oxoglutarate aldolase: kdgA (F0320_13090).

Reaction sequence 6:
(1) Glycine + Lipoylprotein <=> [Protein]-S8-aminomethyldihydrolipoyllysine + CO2 (R03425, EC 1.4.4.2). Catalysed by glycine cleavage system P protein (glycine dehydrogenase): gcvP (F0320_17730).
(2) [Protein]-S8-aminomethyldihydrolipoyllysine + Tetrahydrofolate <=> Dihydrolipoylprotein + 5,10-Methylenetetrahydrofolate + Ammonia (R04125, EC 2.1.2.10). Catalysed by glycine cleavage system T protein (aminomethyltransferase): gcvT (F0320_17740).
(3) Dihydrolipoylprotein => Lipoylprotein. Dihydrolipoylprotein + NAD+ <=> Lipoylprotein + NADH + H+ (R03815, EC 1.8.1.4). Catalysed by dihydrolipoyl dehydrogenase: lpdA.
(4) From the substrate of step 2: Glycine + Tetrahydrofolate => Ammonia + 5,10-Methylenetetrahydrofolate. Glycine + Tetrahydrofolate + NAD+ <=> 5,10-Methylenetetrahydrofolate + Ammonia + CO2 + NADH + H+ (R01221, EC 1.4.1.27). Catalysed by glycine cleavage system P protein (glycine dehydrogenase): gcvP; dihydrolipoyl dehydrogenase: lpdA; glycine cleavage system T protein (aminomethyltransferase): gcvT; glycine cleavage system H protein: gcvH (F0320_17735).

Reaction sequence 7:
(1) 3-Phospho-D-glycerate => 3-Phosphonooxypyruvate. 3-Phospho-D-glycerate + NAD+ <=> 3-Phosphonooxypyruvate + NADH + H+ (R01513, EC 1.1.1.95). Catalysed by D-3-phosphoglycerate dehydrogenase / 2-oxoglutarate reductase: serA (F0320_17780), F0320_20370.
(2) 3-Phosphonooxypyruvate => O-Phospho-L-serine. O-Phospho-L-serine + 2-Oxoglutarate <=> 3-Phosphonooxypyruvate + L-Glutamate (R04173, EC 2.6.1.52). Catalysed by phosphoserine aminotransferase: serC (F0320_06980).
(3) O-Phospho-L-serine => L-Serine. O-Phospho-L-serine + H2O <=> L-Serine + Orthophosphate (R00582, EC 3.1.3.3). Catalysed by phosphoserine phosphatase: serB (F0320_02885).

Reaction sequence 8:
(1) Pyruvate + Thiamin diphosphate => 2-(alpha-Hydroxyethyl)thiamine diphosphate. Pyruvate + Thiamin diphosphate <=> 2-(alpha-Hydroxyethyl)thiamine diphosphate + CO2 (R00014, EC 1.2.4.1). Catalysed by pyruvate dehydrogenase E1 component: aceE (F0320_03420).
(2) 2-(alpha-Hydroxyethyl)thiamine diphosphate + Enzyme N6-(lipoyl)lysine <=> [Dihydrolipoyllysine-residue acetyltransferase] S-acetyldihydrolipoyllysine + Thiamin diphosphate (R03270, EC 1.2.4.1). Catalysed by pyruvate dehydrogenase E1 component: aceE.
(3) [Dihydrolipoyllysine-residue acetyltransferase] S-acetyldihydrolipoyllysine => Acetyl-CoA + Enzyme N6-(dihydrolipoyl)lysine. Acetyl-CoA + Enzyme N6-(dihydrolipoyl)lysine <=> CoA + [Dihydrolipoyllysine-residue acetyltransferase] S-acetyldihydrolipoyllysine (R02569, EC 2.3.1.12). Catalysed by pyruvate dehydrogenase E2 component (dihydrolipoyllysine-residue acetyltransferase): aceF (F0320_03425).
  Alternative to steps 1-3: Pyruvate => Acetyl-CoA. Pyruvate + CoA + NAD+ <=> Acetyl-CoA + CO2 + NADH + H+ (R00209, EC 1.2.1.104). Catalysed by pyruvate dehydrogenase E1 component: aceE; dihydrolipoyl dehydrogenase: lpdA; pyruvate dehydrogenase E2 component (dihydrolipoyllysine-residue acetyltransferase): aceF. Alternatively: 2 Reduced ferredoxin + Acetyl-CoA + CO2 + 2 H+ <=> 2 Oxidized ferredoxin + Pyruvate + CoA (R01196, EC 1.2.7.1). Catalysed by pyruvate-ferredoxin/flavodoxin oxidoreductase: nifJ (F0320_11580). Alternatively: Pyruvate + CoA + Oxidized flavodoxin <=> Acetyl-CoA + CO2 + Reduced flavodoxin (R10866, EC 1.2.8.1). Catalysed by pyruvate-ferredoxin/flavodoxin oxidoreductase: nifJ.
(4) Enzyme N6-(dihydrolipoyl)lysine => Enzyme N6-(lipoyl)lysine. Reaction R07618 (lpdA), as in step 6 of reaction sequence 3.

Reaction sequence 9:
(1) L-Serine => O-Acetyl-L-serine. L-Serine + Acetyl-CoA <=> O-Acetyl-L-serine + CoA (R00586, EC 2.3.1.30). Catalysed by serine O-acetyltransferase: cysE (F0320_00590).
(2) O-Acetyl-L-serine + Hydrogen sulfide => L-Cysteine. O-Acetyl-L-serine + Hydrogen sulfide <=> L-Cysteine + Acetate (R00897, EC 2.5.1.47). Catalysed by cysteine synthase: cysK (F0320_15580).

Reaction sequence 10:
(1) Acetyl-CoA <=> Acetyl phosphate. Acetyl-CoA + Orthophosphate <=> CoA + Acetyl phosphate (R00230, EC 2.3.1.8). Catalysed by phosphate acetyltransferase: pta (F0320_15075).
(2) Acetyl phosphate <=> Acetate. ATP + Acetate <=> ADP + Acetyl phosphate (R00315, EC 2.7.2.1). Catalysed by acetate kinase: ackA (F0320_15070).

Reaction sequence 11 (genes listed for only part of it):
(1) CO2 + D-Ribulose 1,5-bisphosphate => 3-Phospho-D-glycerate. Reaction R00024. No gene is listed for this step.
(2) 3-Phospho-D-glycerate <=> 3-Phospho-D-glyceroyl phosphate. Reaction R01512 (pgk), as in step 7 of reaction sequence 2.
(3) 3-Phospho-D-glyceroyl phosphate <=> D-Glyceraldehyde 3-phosphate. Reaction R01061 (gapA, gap), as in step 6 of reaction sequence 2.
(4) D-Glyceraldehyde 3-phosphate <=> Glycerone phosphate. Reaction R01015 (tpiA), as in step 5 of reaction sequence 2.
(5) D-Glyceraldehyde 3-phosphate + Glycerone phosphate <=> D-Fructose 1,6-bisphosphate. Reaction R01068 (F0320_01555, fbaA, fbaB), as in step 4 of reaction sequence 2.
(6) D-Fructose 1,6-bisphosphate => D-Fructose 6-phosphate. D-Fructose 1,6-bisphosphate + H2O <=> D-Fructose 6-phosphate + Orthophosphate (R00762, EC 3.1.3.11). Catalysed by fructose-1,6-bisphosphatase II: glpX (F0320_21215); fructose-1,6-bisphosphatase I: fbp (F0320_02215).
(7) D-Fructose 6-phosphate + D-Glyceraldehyde 3-phosphate <=> D-Erythrose 4-phosphate + D-Xylulose 5-phosphate. Reaction R01067 (F0320_15080, F0320_15085, tkt), as in step 8 of reaction sequence 1.
(8) D-Erythrose 4-phosphate + Glycerone phosphate => Sedoheptulose 1,7-bisphosphate. Sedoheptulose 1,7-bisphosphate <=> Glycerone phosphate + D-Erythrose 4-phosphate (R01829, EC 4.1.2.13). Catalysed by fructose-bisphosphate aldolase, class II: F0320_01555, fbaA; fructose-bisphosphate aldolase, class I: fbaB.
(9) From the product of step 7: D-Erythrose 4-phosphate + D-Fructose 6-phosphate <=> Sedoheptulose 7-phosphate + D-Glyceraldehyde 3-phosphate. Reaction R08575 (tal), as in step 7 of reaction sequence 1.
(10) From the product of step 8: Sedoheptulose 1,7-bisphosphate => Sedoheptulose 7-phosphate. Reaction R01845. No gene is listed for this step.
(11) Sedoheptulose 7-phosphate + D-Glyceraldehyde 3-phosphate <=> D-Ribose 5-phosphate + D-Xylulose 5-phosphate. Reaction R01641 (F0320_15080, F0320_15085, tkt), as in step 6 of reaction sequence 1.
(12) D-Ribose 5-phosphate <=> D-Ribulose 5-phosphate. Reaction R01056 (rpiA), as in step 5 of reaction sequence 1.
(13) From the product of step 11: D-Xylulose 5-phosphate <=> D-Ribulose 5-phosphate. Reaction R01529 (rpe), as in step 4 of reaction sequence 1.
(14) D-Ribulose 5-phosphate => D-Ribulose 1,5-bisphosphate. ATP + D-Ribulose 5-phosphate <=> ADP + D-Ribulose 1,5-bisphosphate (R01523, EC 2.7.1.19). Catalysed by phosphoribulokinase: F0320_19870.

Reaction sequence 12 (genes listed for only part of it):
(1) Acetyl-CoA <=> Pyruvate. Reaction R01196 (nifJ), as in the alternative to steps 1-3 of reaction sequence 8. Alternatively: Reaction R10866 (nifJ), as in the alternative to steps 1-3 of reaction sequence 8.
(2) Pyruvate => Phosphoenolpyruvate. ATP + Pyruvate + H2O <=> AMP + Phosphoenolpyruvate + Orthophosphate (R00199, EC 2.7.9.2). Catalysed by pyruvate, water dikinase: ppsA (F0320_08785).
(3) Phosphoenolpyruvate => Oxaloacetate. Orthophosphate + Oxaloacetate <=> H2O + Phosphoenolpyruvate + CO2 (R00345, EC 4.1.1.31). Catalysed by phosphoenolpyruvate carboxylase: ppc (F0320_21060).
(4) Oxaloacetate <=> (S)-Malate. Reaction R00342 (mdh), as in step 10 of reaction sequence 3.
(5) (S)-Malate <=> Fumarate. Reaction R01082 (fumA, fumC), as in step 9 of reaction sequence 3.
(6) Fumarate <=> Succinate. Reaction R02164 (sdhA, sdhB, sdhC, sdhD, frdA, F0320_01830, frdC, frdD), as in step 8 of reaction sequence 3.
(7) Succinate <=> Succinyl-CoA. Reaction R00405 (sucD, sucC), as in step 7 of reaction sequence 3.
(8) Succinyl-CoA <=> 2-Oxoglutarate. Reaction R01197. No gene is listed for this step.
(9) 2-Oxoglutarate <=> Isocitrate. Reaction R00267 (icd), as in step 3 of reaction sequence 3.
(10) Isocitrate => cis-Aconitate. Reaction R01900 (acnB, acnA), as in step 2 of reaction sequence 3.
(11) cis-Aconitate => Citrate. Reaction R01325 (acnB, acnA), as in step 2 of reaction sequence 3.
(12) Citrate => (3S)-Citryl-CoA. Reaction R01322. No gene is listed for this step.
(13) (3S)-Citryl-CoA => Oxaloacetate + Acetyl-CoA. Reaction R00354. No gene is listed for this step.

Further reactions:
  Acetyl-CoA => Malonyl-CoA. ATP + Acetyl-CoA + HCO3- <=> ADP + Orthophosphate + Malonyl-CoA (R00742, EC 6.4.1.2). Catalysed by acetyl-CoA carboxylase, biotin carboxylase subunit: accC (F0320_19440); acetyl-CoA carboxylase carboxyl transferase subunit alpha: accA (F0320_03730); acetyl-CoA carboxylase carboxyl transferase subunit beta: accD (F0320_15210); acetyl-CoA carboxylase biotin carboxyl carrier protein: accB (F0320_19435).
  3-Hydroxypropionyl-CoA => Propenoyl-CoA. 3-Hydroxypropionyl-CoA <=> Propenoyl-CoA + H2O (R03045, EC 4.2.1.17). Catalysed by 3-hydroxyacyl-CoA dehydrogenase / enoyl-CoA hydratase / 3-hydroxybutyryl-CoA epimerase: fadJ (F0320_15295); 3-hydroxyacyl-CoA dehydrogenase / enoyl-CoA hydratase / 3-hydroxybutyryl-CoA epimerase / enoyl-CoA isomerase: fadB (F0320_20615).
  Crotonoyl-CoA <=> (S)-3-Hydroxybutanoyl-CoA. (S)-3-Hydroxybutanoyl-CoA <=> Crotonoyl-CoA + H2O (R03026, EC 4.2.1.17). Catalysed by 3-hydroxyacyl-CoA dehydrogenase / enoyl-CoA hydratase / 3-hydroxybutyryl-CoA epimerase: fadJ; 3-hydroxyacyl-CoA dehydrogenase / enoyl-CoA hydratase / 3-hydroxybutyryl-CoA epimerase / enoyl-CoA isomerase: fadB.
  (S)-3-Hydroxybutanoyl-CoA <=> Acetoacetyl-CoA. (S)-3-Hydroxybutanoyl-CoA + NAD+ <=> Acetoacetyl-CoA + NADH + H+ (R01975, EC 1.1.1.35). Catalysed by 3-hydroxyacyl-CoA dehydrogenase / enoyl-CoA hydratase / 3-hydroxybutyryl-CoA epimerase: fadJ; 3-hydroxyacyl-CoA dehydrogenase / enoyl-CoA hydratase / 3-hydroxybutyryl-CoA epimerase / enoyl-CoA isomerase: fadB.
  Acetoacetyl-CoA <=> Acetyl-CoA. 2 Acetyl-CoA <=> CoA + Acetoacetyl-CoA (R00238, EC 2.3.1.9). Catalysed by acetyl-CoA C-acetyltransferase: F0320_08725, F0320_17575.
  Hydrogen peroxide => Oxygen. 2 Hydrogen peroxide <=> Oxygen + 2 H2O (R00009, EC 1.11.1.6). Catalysed by catalase: F0320_04195, katE (F0320_08585).
  Glycine => L-Serine. 5,10-Methylenetetrahydrofolate + Glycine + H2O <=> Tetrahydrofolate + L-Serine (R00945, EC 2.1.2.1). Catalysed by glycine hydroxymethyltransferase: glyA (F0320_16120).
  (S)-Malate <=> Pyruvate. (S)-Malate + NAD+ <=> Pyruvate + CO2 + NADH + H+ (R00214, EC 1.1.1.38). Catalysed by malate dehydrogenase (oxaloacetate-decarboxylating): F0320_11125, F0320_11380.
  Acetate => Acetyl-CoA. ATP + Acetate + CoA <=> AMP + Diphosphate + Acetyl-CoA (R00235, EC 6.2.1.1). Catalysed by acetyl-CoA synthetase: acs (F0320_01520).
  CO2 => Formate. CO2 + Hydrogen <=> Formate (R12754, EC 1.17.98.5). Catalysed by formate dehydrogenase (hydrogenase) / hydrogen-dependent carbon dioxide reductase: fdhF (F0320_01540), fdhF (F0320_08825).
  10-Formyltetrahydrofolate => 5,10-Methenyltetrahydrofolate. 5,10-Methenyltetrahydrofolate + H2O <=> 10-Formyltetrahydrofolate + H+ (R01655, EC 3.5.4.9). Catalysed by methylenetetrahydrofolate dehydrogenase (NADP+) / methenyltetrahydrofolate cyclohydrolase: folD (F0320_05005).
  5,10-Methenyltetrahydrofolate => 5,10-Methylenetetrahydrofolate. 5,10-Methylenetetrahydrofolate + NADP+ <=> 5,10-Methenyltetrahydrofolate + NADPH (R01220, EC 1.5.1.5). Catalysed by methylenetetrahydrofolate dehydrogenase (NADP+) / methenyltetrahydrofolate cyclohydrolase: folD.
  5,10-Methylenetetrahydrofolate => 5-Methyltetrahydrofolate. 5-Methyltetrahydrofolate + NAD+ <=> 5,10-Methylenetetrahydrofolate + NADH + H+ (R07168, EC 1.5.1.54). Catalysed by methylenetetrahydrofolate reductase (NADH): metF (F0320_21115).
  3-Oxopropanoate => Acetyl-CoA. 3-Oxopropanoate + CoA + NAD+ <=> Acetyl-CoA + CO2 + NADH + H+ (R00705, EC 1.2.1.18, 1.2.1.27). Catalysed by malonate-semialdehyde dehydrogenase (acetylating) / methylmalonate-semialdehyde dehydrogenase: F0320_15910.
  3-Oxopropanoate => Acetyl-CoA. 3-Oxopropanoate + CoA + NADP+ <=> Acetyl-CoA + CO2 + NADPH + H+ (R00706, EC 1.2.1.18). Catalysed by malonate-semialdehyde dehydrogenase (acetylating) / methylmalonate-semialdehyde dehydrogenase: F0320_15910.
  2-Dehydro-3-deoxy-D-gluconate => 2-Dehydro-3-deoxy-6-phospho-D-gluconate. ATP + 2-Dehydro-3-deoxy-D-gluconate <=> ADP + 2-Dehydro-3-deoxy-6-phospho-D-gluconate (R01541, EC 2.7.1.45). Catalysed by 2-dehydro-3-deoxygluconokinase: F0320_00805, F0320_20490.
  Oxaloacetate => Phosphoenolpyruvate. ATP + Oxaloacetate <=> ADP + Phosphoenolpyruvate + CO2 (R00341, EC 4.1.1.49). Catalysed by phosphoenolpyruvate carboxykinase (ATP): pckA (F0320_20030).
  (S)-Malate <=> Pyruvate + CO2. (S)-Malate + NADP+ <=> Pyruvate + CO2 + NADPH + H+ (R00216, EC 1.1.1.40). Catalysed by malate dehydrogenase (oxaloacetate-decarboxylating)(NADP+): maeB (F0320_15660).
  D-Ribose 5-phosphate <=> 5-Phospho-alpha-D-ribose 1-diphosphate. ATP + D-Ribose 5-phosphate <=> AMP + 5-Phospho-alpha-D-ribose 1-diphosphate (R01049, EC 2.7.6.1). Catalysed by ribose-phosphate pyrophosphokinase: prs (F0320_12460).
  (Z)-But-2-ene-1,2,3-tricarboxylate <=> (2S,3R)-3-Hydroxybutane-1,2,3-tricarboxylate. (2S,3R)-3-Hydroxybutane-1,2,3-tricarboxylate <=> (Z)-But-2-ene-1,2,3-tricarboxylate + H2O (R04425, EC 4.2.1.99). Catalysed by aconitate hydratase 2 / 2-methylisocitrate dehydratase: acnB; aconitate hydratase A / 2-methylisocitrate dehydratase: acnA.
  (S)-3-Hydroxybutanoyl-CoA <=> Acetoacetyl-CoA. (S)-3-Hydroxybutanoyl-CoA + NADP+ <=> Acetoacetyl-CoA + NADPH + H+ (R01976, EC 1.1.1.157). Catalysed by 3-hydroxybutyryl-CoA dehydrogenase: paaC (F0320_10070).
  2-Oxoglutarate => Succinyl-CoA. 2-Oxoglutarate + CoA + NAD+ <=> Succinyl-CoA + CO2 + NADH + H+ (R08549, EC 1.2.1.105). Catalysed by 2-oxoglutarate dehydrogenase E1 component: sucA; dihydrolipoyl dehydrogenase: lpdA; 2-oxoglutarate dehydrogenase E2 component (dihydrolipoamide succinyltransferase): odhB.
  alpha-D-Glucose 6-phosphate <=> beta-D-Fructose 6-phosphate (R02740, EC 5.3.1.9). Catalysed by glucose-6-phosphate isomerase: pgi.
  L-Serine => Ammonia + Pyruvate. L-Serine <=> Pyruvate + Ammonia (R00220, EC 4.3.1.17, 4.3.1.19). Catalysed by L-serine dehydratase: sdaA (F0320_12900), F0320_17370; threonine dehydratase: tdcB (F0320_18810), ilvA (F0320_20940).
  Ammonia => Carbamoyl phosphate. ATP + Ammonia + HCO3- <=> ADP + Carbamoyl phosphate + H2O (R00150, EC 2.7.2.2). Catalysed by carbamate kinase: arcC (F0320_02365), F0320_16705.
  Formate => CO2. Formate + NAD+ <=> H+ + CO2 + NADH (R00519, EC 1.17.1.9). Catalysed by formate dehydrogenase major subunit: fdnG (F0320_21370); formate dehydrogenase iron-sulfur subunit: fdxH (F0320_21375); formate dehydrogenase subunit gamma: fdoI (F0320_21380).
  D-Gluconic acid => 6-Phospho-D-gluconate. ATP + D-Gluconic acid <=> ADP + 6-Phospho-D-gluconate (R01737, EC 2.7.1.12). Catalysed by gluconokinase: gntK (F0320_01340).
  Formaldehyde => Formate. S-Formylglutathione + H2O <=> Formate + Glutathione (R00527, EC 3.1.2.12). Catalysed by S-formylglutathione hydrolase: fghA (F0320_14635).
  Formaldehyde => Formate. S-(Hydroxymethyl)glutathione + NAD+ <=> S-Formylglutathione + NADH + H+ (R06983, EC 1.1.1.284). Catalysed by S-(hydroxymethyl)glutathione dehydrogenase / alcohol dehydrogenase: F0320_10420.

This pathway is Carbon metabolism - Enterobacter dykesii.
KEGG pathway edy01200
Class: Pathway map

Carbon metabolism is the most basic aspect of life. This map presents an overall view of central carbon metabolism, where the number of carbons is shown for each compound denoted by a circle, excluding a cofactor (CoA, CoM, THF, or THMPT) that is replaced by an asterisk. The map contains carbon utilization pathways of glycolysis (map00010), pentose phosphate pathway (map00030), and citrate cycle (map00020), and six known carbon fixation pathways (map00710 and map00720) as well as some pathways of methane metabolism (map00680). The six carbon fixation pathways are: (1) reductive pentose phosphate cycle (Calvin cycle) in plants and cyanobacteria that perform oxygenic photosynthesis, (2) reductive citrate cycle in photosynthetic green sulfur bacteria and some chemolithoautotrophs, (3) 3-hydroxypropionate bi-cycle in photosynthetic green nonsulfur bacteria, two variants of 4-hydroxybutyrate pathways in Crenarchaeota called (4) hydroxypropionate-hydroxybutyrate cycle and (5) dicarboxylate-hydroxybutyrate cycle, and (6) reductive acetyl-CoA pathway in methanogenic bacteria.

Modules complete in this genome:
  Serine biosynthesis, glycerate-3P => serine (M00020)
  Cysteine biosynthesis, serine => cysteine (M00021)
  Citrate cycle, first carbon oxidation, oxaloacetate => 2-oxoglutarate (M00010)
  Citrate cycle, second carbon oxidation, 2-oxoglutarate => oxaloacetate (M00011)
  Glyoxylate cycle (M00012)
  Glycolysis, core module involving three-carbon compounds (M00002)
  Pentose phosphate pathway (Pentose phosphate cycle) (M00004)
  PRPP biosynthesis, ribose-5P => PRPP (M00005)
  Pentose phosphate pathway, oxidative phase, glucose-6P => ribulose-5P (M00006)
  Glycolysis (Embden-Meyerhof pathway), glucose => pyruvate (M00001)
  Pentose phosphate pathway, non-oxidative phase, fructose-6P => ribose-5P (M00007)
  Entner-Doudoroff pathway, glucose-6P => glyceraldehyde-3P + pyruvate (M00008)
  Citrate cycle (TCA cycle, Krebs cycle) (M00009)
  Glycine cleavage system (M00621)
  Phosphate acetyltransferase-acetate kinase pathway, acetyl-CoA => acetate (M00579)
  CAM (Crassulacean acid metabolism), dark (M00168)
  Pyruvate oxidation, pyruvate => acetyl-CoA (M00307)
